Thiamine metabolism in Candidatus Arthromitus sp. SFB-mouse-Japan
Subsystem of KBase model GCF_000270205.1, a genome-scale metabolic model of Candidatus Arthromitus sp. SFB-mouse-Japan. It holds 4 reactions and 3 genes.
The model file names no subsystems; reactions are grouped by the subsystem or pathway that their identifiers have in BiGG, VMH, KEGG or MetaCyc, so a group may be only a fragment of its pathway.

1. ATP:thiamine diphosphotransferase, EC 2.7.6.2
   ATP + Thiamin <=> AMP + TPP + H+  (cytosol)
   Genes: SFBM_RS03195
   KEGG R00619

2. ATP:thiamin-phosphate phosphotransferase, EC 2.7.4.16
   ATP + H+ + Thiamine phosphate <=> ADP + TPP  (cytosol)
   Genes: SFBM_RS02090
   KEGG R00617

3. 1-Deoxy-D-xylulose-5-phosphate pyruvate-lyase (carboxylating), EC 2.2.1.7
   Pyruvate + H+ + Glyceraldehyde3-phosphate => CO2 + 1-deoxy-D-xylulose5-phosphate  (cytosol)
   Genes: SFBM_RS02635
   KEGG R05636

4. 2-methyl-4-amino-5-hydroxymethylpyrimidine-diphosphate:4-methyl-5-(2-phosphoethyl)-thiazole 2-methyl-4-aminopyridine-5-methenyltransferase, EC 2.5.1.3
   4-Methyl-5--2-phosphoethyl-thiazole + 4-Amino-2-methyl-5-diphosphomethylpyrimidine => PPi + Thiamine phosphate  (cytosol)
   KEGG R03223